A KEGG organism pathway
Organism: Synechococcus sp. NIES-970 (Prokaryotes > Bacteria > Cyanobacteriota > Picosynechococcus)
Derived from the reference map by orthology, which does not show that the pathway is active here.
Only part of this genome's gene assignments is listed here.

## Reactions
- 3-Hydroxyanthranilate => Cinnavalininate. 2 3-Hydroxyanthranilate + 4 Oxygen <=> Cinnavalininate + 2 Superoxide + 2 Hydrogen peroxide + 2 H+ (R02670, EC 1.11.1.21). Catalysed by catalase-peroxidase: NIES970_24400.
- 3-Indoleacetonitrile => Indole-3-acetate. 3-Indoleacetonitrile + 2 H2O <=> Indole-3-acetate + Ammonia (R03093, EC 3.5.5.1). Catalysed by nitrilase: NIES970_28770.
- 2-Oxoadipate => Glutaryl-CoA. 2-Oxoadipate + CoA + NAD+ <=> Glutaryl-CoA + CO2 + NADH + H+ (R01933, EC 1.2.1.-). Catalysed by dihydrolipoyl dehydrogenase: ipdA (NIES970_08950).

The pathway described above: Tryptophan metabolism - Synechococcus sp. NIES-970
KEGG pathway synn00380
Class: Metabolism > Amino acid metabolism
